Ascorbate and aldarate metabolism in Salmonella enterica subsp enterica serovar Agona str 28 O 08
Subsystem of AGORA2 Salmonella enterica subsp enterica serovar Agona str 28 O 08, a genome-scale metabolic model of Salmonella enterica subsp enterica serovar Agona str 28 O 08, version 2.01. It holds 9 reactions and 16 genes.

1. 2-Dehydro-3-deoxy-L-arabinonate hydro-lyase, EC 4.2.1.43
   2-Dehydro-3-deoxy-L-pentonate → 2,5-Dioxopentanoate + H2O  (cytosol)
   Genes: SA28_RS16805 or WP_000048160.1
   MetaNetX MNXR7131

2. L-ascorbate 6-phosphate lactonase, EC 3.1.1.-
   L-ascorbate-6-phosphate + H2O → 3-keto-L-gulonate-6-phosphate + H+  (cytosol)
   Genes: SA28_RS25090
   MetaNetX MNXR68413

3. galactarate dehydratase, EC 4.2.1.42
   D-Galactarate → 5-Dehydro-4-deoxy-D-glucarate + H2O  (cytosol)
   Genes: (WP_000739136.1 or SA28_RS10230) or (WP_000697849.1 or SA28_RS16865 or WP_000822143.1 or SA28_RS22955)
   MetaNetX MNXR2498

4. 5-Dehydro-4-deoxy-D-glucarate hydro-lyase (decarboxylating), irreversible
   5-Dehydro-4-deoxy-D-glucarate + H+ → 2,5-Dioxopentanoate + CO2 + H2O  (cytosol)
   Genes: WP_000565903.1

5. 5-dehydro-4-deoxyglucarate aldolase, EC 4.1.2.20
   5-Dehydro-4-deoxy-D-glucarate → 2-Hydroxy-3-oxopropanoate + Pyruvate  (cytosol)
   Genes: SA28_RS10225
   MetaNetX MNXR2674

6. 2-dehydro-3-deoxyglucarate aldolase (EC 4.1.2.20)
   2-Hydroxy-3-oxopropanoate + Pyruvate ⇌ 2-Dehydro-3-deoxy-D-glucarate  (cytosol)
   Genes: SA28_RS10225
   MetaNetX MNXR6097

7. glucarate dehydratase, EC 4.2.1.40
   D-glucarate(2-) → 5-Dehydro-4-deoxy-D-glucarate + H2O  (cytosol)
   Genes: (WP_000107112.1 or SA28_RS18715 or WP_071591117.1) or WP_000282953.1
   MetaNetX MNXR2675

8. D-glucarate hydro-lyase, EC 4.2.1.40
   D-glucarate(2-) → 2-Dehydro-3-deoxy-D-glucarate + H2O  (cytosol)
   Genes: (WP_000107112.1 or SA28_RS18715 or WP_071591117.1) or WP_000282953.1
   MetaNetX MNXR17798

9. L-Gulono-1,4-lactone lactonohydrolase
   L-gulono-1,4-lactone + H2O ⇌ L-gulonate + H+  (cytosol)
   Genes: WP_000560527.1

Genes: SA28_RS16805, WP_000048160.1, SA28_RS10225, SA28_RS25090, WP_000565903.1, WP_000739136.1, SA28_RS10230, WP_000697849.1, SA28_RS16865, WP_000822143.1, SA28_RS22955, WP_000107112.1, SA28_RS18715, WP_071591117.1, WP_000282953.1, WP_000560527.1